Biosynthesis of nucleotide sugars - Proteus sp. CD3
KEGG pathway prot01250
Organism: Proteus sp. CD3 (Prokaryotes > Bacteria > Enterobacteria > Proteus)
The steps and any description are KEGG's general ones. This genome's genes are matched to them by orthology.
Class: Pathway map

UDP-MurNAc biosynthesis, Fru-6P => UDP-MurNAc (module M00995, complete in this genome):
Step 1: D-Fructose 6-phosphate => D-Glucosamine 6-phosphate. L-Glutamine + D-Fructose 6-phosphate <=> L-Glutamate + D-Glucosamine 6-phosphate (R00768, EC 2.6.1.16). Catalysed by glutamine---fructose-6-phosphate transaminase (isomerizing): BTA34_16645.
Step 2: D-Glucosamine 6-phosphate => alpha-D-Glucosamine 1-phosphate. alpha-D-Glucosamine 1-phosphate <=> D-Glucosamine 6-phosphate (R02060, EC 5.4.2.10). Catalysed by phosphoglucosamine mutase: BTA34_00175.
Step 3: alpha-D-Glucosamine 1-phosphate => N-Acetyl-alpha-D-glucosamine 1-phosphate. Acetyl-CoA + alpha-D-Glucosamine 1-phosphate <=> CoA + N-Acetyl-alpha-D-glucosamine 1-phosphate (R05332, EC 2.3.1.157). Catalysed by bifunctional UDP-N-acetylglucosamine pyrophosphorylase / glucosamine-1-phosphate N-acetyltransferase: BTA34_16640.
Step 4: N-Acetyl-alpha-D-glucosamine 1-phosphate => UDP-N-acetyl-alpha-D-glucosamine. UTP + N-Acetyl-alpha-D-glucosamine 1-phosphate <=> Diphosphate + UDP-N-acetyl-alpha-D-glucosamine (R00416, EC 2.7.7.23). Catalysed by bifunctional UDP-N-acetylglucosamine pyrophosphorylase / glucosamine-1-phosphate N-acetyltransferase: BTA34_16640.
Step 5: UDP-N-acetyl-alpha-D-glucosamine => UDP-N-acetyl-3-(1-carboxyvinyl)-D-glucosamine. Phosphoenolpyruvate + UDP-N-acetyl-alpha-D-glucosamine <=> UDP-N-acetyl-3-(1-carboxyvinyl)-D-glucosamine + Orthophosphate (R00660, EC 2.5.1.7). Catalysed by UDP-N-acetylglucosamine 1-carboxyvinyltransferase: BTA34_01345.
Step 6: UDP-N-acetyl-3-(1-carboxyvinyl)-D-glucosamine => UDP-N-acetylmuramate. UDP-N-acetylmuramate + NAD+ <=> UDP-N-acetyl-3-(1-carboxyvinyl)-D-glucosamine + NADH + H+ (R03191, EC 1.3.1.98). Catalysed by UDP-N-acetylmuramate dehydrogenase: BTA34_17440. Alternatively: UDP-N-acetylmuramate + NADP+ <=> UDP-N-acetyl-3-(1-carboxyvinyl)-D-glucosamine + NADPH + H+ (R03192, EC 1.3.1.98). Catalysed by UDP-N-acetylmuramate dehydrogenase: BTA34_17440.

ADP-LDmanHep biosynthesis, sedoheptulose-7P => ADP-LDmanHep (module M00064, complete in this genome):
Step 1: Sedoheptulose 7-phosphate <=> D-glycero-beta-D-manno-Heptose 7-phosphate (R05645, EC 5.3.1.28). Catalysed by D-sedoheptulose 7-phosphate isomerase: BTA34_03265.
Step 2: D-glycero-beta-D-manno-Heptose 7-phosphate => D-glycero-beta-D-manno-Heptose 1,7-bisphosphate. ATP + D-glycero-beta-D-manno-Heptose 7-phosphate <=> ADP + D-glycero-beta-D-manno-Heptose 1,7-bisphosphate (R05646, EC 2.7.1.167). Catalysed by D-beta-D-heptose 7-phosphate kinase / D-beta-D-heptose 1-phosphate adenosyltransferase: BTA34_13635.
Step 3: D-glycero-beta-D-manno-Heptose 1,7-bisphosphate => D-glycero-beta-D-manno-Heptose 1-phosphate. D-glycero-beta-D-manno-Heptose 1,7-bisphosphate + H2O <=> D-glycero-beta-D-manno-Heptose 1-phosphate + Orthophosphate (R05647, EC 3.1.3.82). Catalysed by D-glycero-D-manno-heptose 1,7-bisphosphate phosphatase: BTA34_13135.
Step 4: D-glycero-beta-D-manno-Heptose 1-phosphate => ADP-D-glycero-beta-D-manno-heptose. ATP + D-glycero-beta-D-manno-Heptose 1-phosphate <=> Diphosphate + ADP-D-glycero-beta-D-manno-heptose (R05644, EC 2.7.7.70). Catalysed by D-beta-D-heptose 7-phosphate kinase / D-beta-D-heptose 1-phosphate adenosyltransferase: BTA34_13635.
Step 5: ADP-D-glycero-beta-D-manno-heptose <=> ADP-L-glycero-beta-D-manno-heptose (R05176, EC 5.1.3.20). Catalysed by ADP-L-glycero-D-manno-heptose 6-epimerase: BTA34_17065.

CMP-KDO biosynthesis, ribulose-5P => CMP-KDO (module M00063, complete in this genome):
Step 1: D-Ribulose 5-phosphate => D-Arabinose 5-phosphate. D-Arabinose 5-phosphate <=> D-Ribulose 5-phosphate (R01530, EC 5.3.1.13). Catalysed by arabinose-5-phosphate isomerase: BTA34_01305.
Step 2: D-Arabinose 5-phosphate => 3-Deoxy-D-manno-octulosonate 8-phosphate. 3-Deoxy-D-manno-octulosonate 8-phosphate + Orthophosphate <=> Phosphoenolpyruvate + D-Arabinose 5-phosphate + H2O (R03254, EC 2.5.1.55). Catalysed by 2-dehydro-3-deoxyphosphooctonate aldolase (KDO 8-P synthase): BTA34_08495.
Step 3: 3-Deoxy-D-manno-octulosonate 8-phosphate => 3-Deoxy-D-manno-octulosonate. 3-Deoxy-D-manno-octulosonate 8-phosphate + H2O <=> 3-Deoxy-D-manno-octulosonate + Orthophosphate (R03350, EC 3.1.3.45). Catalysed by 3-deoxy-D-manno-octulosonate 8-phosphate phosphatase (KDO 8-P phosphatase): BTA34_01300.
Step 4: 3-Deoxy-D-manno-octulosonate => CMP-3-deoxy-D-manno-octulosonate. CTP + 3-Deoxy-D-manno-octulosonate <=> Diphosphate + CMP-3-deoxy-D-manno-octulosonate (R03351, EC 2.7.7.38). Catalysed by 3-deoxy-manno-octulosonate cytidylyltransferase (CMP-KDO synthetase): BTA34_04850.

Und-P-alpha-L-Ara4N biosynthesis, UDP-Glc => UDP-L-Ara4FN => Und-P-alpha-L-Ara4N (module M00761, complete in this genome):
Step 1: UDP-glucose => UDP-glucuronate. UDP-glucose + H2O + 2 NAD+ <=> UDP-glucuronate + 2 NADH + 2 H+ (R00286, EC 1.1.1.22). Catalysed by UDPglucose 6-dehydrogenase: BTA34_17135.
Step 2: UDP-glucuronate => UDP-L-Ara4O. UDP-glucuronate + NAD+ <=> UDP-L-Ara4O + CO2 + NADH + H+ (R07658, EC 1.1.1.305). Catalysed by UDP-4-amino-4-deoxy-L-arabinose formyltransferase / UDP-glucuronic acid dehydrogenase (UDP-4-keto-hexauronic acid decarboxylating): BTA34_06475.
Step 3: UDP-L-Ara4O => UDP-L-Ara4N. UDP-L-Ara4O + L-Glutamate <=> UDP-L-Ara4N + 2-Oxoglutarate (R07659, EC 2.6.1.87). Catalysed by UDP-4-amino-4-deoxy-L-arabinose-oxoglutarate aminotransferase: BTA34_06465.
Step 4: UDP-L-Ara4N => UDP-L-Ara4FN. 10-Formyltetrahydrofolate + UDP-L-Ara4N <=> Tetrahydrofolate + UDP-L-Ara4FN (R07660, EC 2.1.2.13). Catalysed by UDP-4-amino-4-deoxy-L-arabinose formyltransferase / UDP-glucuronic acid dehydrogenase (UDP-4-keto-hexauronic acid decarboxylating): BTA34_06475.
Step 5: UDP-L-Ara4FN => Undecaprenyl phosphate alpha-L-Ara4FN. UDP-L-Ara4FN + di-trans,poly-cis-Undecaprenyl phosphate <=> Undecaprenyl phosphate alpha-L-Ara4FN + UDP (R07661, EC 2.4.2.53). Catalysed by undecaprenyl-phosphate 4-deoxy-4-formamido-L-arabinose transferase: BTA34_06470.
Step 6: Undecaprenyl phosphate alpha-L-Ara4FN => Undecaprenyl phosphate alpha-L-Ara4N. Undecaprenyl phosphate alpha-L-Ara4FN + H2O <=> Undecaprenyl phosphate alpha-L-Ara4N + Formate (R07662, EC 3.5.1.-). Catalysed by undecaprenyl phosphate-alpha-L-ara4FN deformylase: BTA34_06480.

dTDP-D-Fuc4NAc biosynthesis, Glc-1P => dTDP-D-Fuc4NAc (module M01025, complete in this genome):
Step 1: D-Glucose 1-phosphate => dTDP-glucose. dTTP + D-Glucose 1-phosphate <=> Diphosphate + dTDP-glucose (R02328, EC 2.7.7.24). Catalysed by glucose-1-phosphate thymidylyltransferase: BTA34_17180, BTA34_17830.
Step 2: dTDP-glucose => dTDP-4-oxo-6-deoxy-D-glucose. dTDP-glucose <=> dTDP-4-oxo-6-deoxy-D-glucose + H2O (R06513, EC 4.2.1.46). Catalysed by dTDP-glucose 4,6-dehydratase: BTA34_17825.
Step 3: dTDP-4-oxo-6-deoxy-D-glucose => dTDP-4-amino-4,6-dideoxy-D-galactose. dTDP-4-amino-4,6-dideoxy-D-galactose + 2-Oxoglutarate <=> dTDP-4-oxo-6-deoxy-D-glucose + L-Glutamate (R04438, EC 2.6.1.59). Catalysed by dTDP-4-amino-4,6-dideoxygalactose transaminase: BTA34_17840.
Step 4: dTDP-4-amino-4,6-dideoxy-D-galactose => dTDP-4-acetamido-4,6-dideoxy-alpha-D-galactose. Acetyl-CoA + dTDP-4-amino-4,6-dideoxy-D-galactose <=> CoA + dTDP-4-acetamido-4,6-dideoxy-alpha-D-galactose (R10142, EC 2.3.1.210). Catalysed by dTDP-4-amino-4,6-dideoxy-D-galactose acyltransferase: BTA34_17835.

UDP-Gal biosynthesis, Gal => UDP-Gal (module M00554, complete in this genome):
Step 1: alpha-D-Galactose => alpha-D-Galactose 1-phosphate. ATP + alpha-D-Galactose <=> ADP + alpha-D-Galactose 1-phosphate (R01092, EC 2.7.1.6). Catalysed by galactokinase: BTA34_11420.
Step 2: alpha-D-Galactose 1-phosphate => UDP-alpha-D-galactose. UDP-glucose + alpha-D-Galactose 1-phosphate <=> D-Glucose 1-phosphate + UDP-alpha-D-galactose (R00955, EC 2.7.7.12). Catalysed by UDPglucose--hexose-1-phosphate uridylyltransferase: BTA34_11425.

UDP-ManNAcA biosynthesis, UDP-GlcNAc => UDP-ManNAcA (module M01014, complete in this genome):
Step 1: UDP-N-acetyl-alpha-D-glucosamine <=> UDP-N-acetyl-D-mannosamine (R00420, EC 5.1.3.14). Catalysed by UDP-N-acetylglucosamine 2-epimerase (non-hydrolysing): BTA34_17815.
Step 2: UDP-N-acetyl-D-mannosamine => UDP-N-acetyl-D-mannosaminouronate. UDP-N-acetyl-D-mannosamine + 2 NAD+ + H2O <=> UDP-N-acetyl-D-mannosaminouronate + 2 NADH + 2 H+ (R03317, EC 1.1.1.336). Catalysed by UDP-N-acetyl-D-mannosaminuronic acid dehydrogenase: BTA34_17820.

UDP-Glc biosynthesis, Glc => UDP-Glc (module M00549, partly present):
Step 1: alpha-D-Glucose => alpha-D-Glucose 6-phosphate. Reaction R01786 or R02189. No gene is listed for this step.
Step 2: alpha-D-Glucose 6-phosphate => D-Glucose 1-phosphate. D-Glucose 1-phosphate <=> alpha-D-Glucose 6-phosphate (R00959, EC 5.4.2.2). Catalysed by phosphoglucomutase: BTA34_03925.
Step 3: D-Glucose 1-phosphate => UDP-glucose. UTP + D-Glucose 1-phosphate <=> Diphosphate + UDP-glucose (R00289, EC 2.7.7.9). Catalysed by UTP--glucose-1-phosphate uridylyltransferase: BTA34_08935, BTA34_16710.

GDP-DDmanHep biosynthesis, sedoheptulose-7P => GDP-DDmanHep (module M01028, partly present):
Step 1: Sedoheptulose 7-phosphate <=> D-glycero-alpha-D-manno-Heptose 7-phosphate (R09769, EC 5.3.1.28). Catalysed by D-sedoheptulose 7-phosphate isomerase: BTA34_03265.
Step 2: D-glycero-alpha-D-manno-Heptose 7-phosphate => D-glycero-alpha-D-manno-Heptose 1,7-bisphosphate. Reaction R09770. No gene is listed for this step.
Step 3: D-glycero-alpha-D-manno-Heptose 1,7-bisphosphate => D-glycero-alpha-D-manno-Heptose 1-phosphate. D-glycero-alpha-D-manno-Heptose 1,7-bisphosphate + H2O <=> D-glycero-alpha-D-manno-Heptose 1-phosphate + Orthophosphate (R09771, EC 3.1.3.83). Catalysed by D-glycero-D-manno-heptose 1,7-bisphosphate phosphatase: BTA34_13135.
Step 4: D-glycero-alpha-D-manno-Heptose 1-phosphate => GDP-D-glycero-alpha-D-manno-heptose. Reaction R09772. No gene is listed for this step.

Further reactions:
* UDP-2-acetamido-3-amino-2,3-dideoxy-alpha-D-glucuronate => UDP-2,3-diacetamido-2,3-dideoxy-alpha-D-glucuronate. Acetyl-CoA + UDP-2-acetamido-3-amino-2,3-dideoxy-alpha-D-glucuronate <=> CoA + UDP-2,3-diacetamido-2,3-dideoxy-alpha-D-glucuronate (R10100, EC 2.3.1.201). Catalysed by UDP-2-acetamido-3-amino-2,3-dideoxy-glucuronate N-acetyltransferase: BTA34_17170.
* 1,6-Anhydro-N-acetyl-beta-muramate => N-Acetylmuramic acid 6-phosphate. ATP + 1,6-Anhydro-N-acetyl-beta-muramate + H2O <=> ADP + N-Acetylmuramic acid 6-phosphate (R12755, EC 2.7.1.170). Catalysed by anhydro-N-acetylmuramic acid kinase: BTA34_06720.
* UDP-glucuronate <=> UDP-D-galacturonate (R01385, EC 5.1.3.6). Catalysed by UDP-glucuronate 4-epimerase: BTA34_08930.
* UDP-glucose <=> UDP-alpha-D-galactose (R00291, EC 5.1.3.2). Catalysed by UDP-glucose 4-epimerase: BTA34_11430.
* D-Glucose 1-phosphate => ADP-glucose. ATP + D-Glucose 1-phosphate <=> Diphosphate + ADP-glucose (R00948, EC 2.7.7.27). Catalysed by glucose-1-phosphate adenylyltransferase: BTA34_07750.
* alpha-D-Glucose 6-phosphate <=> D-Fructose 6-phosphate (R13199, EC 5.3.1.9). Catalysed by glucose-6-phosphate isomerase: BTA34_15045.
* D-Fructose => D-Fructose 6-phosphate. ATP + D-Fructose <=> ADP + D-Fructose 6-phosphate (R00760, EC 2.7.1.4). Catalysed by fructokinase: BTA34_12850.

Modules complete in this genome:
* CMP-KDO biosynthesis, ribulose-5P => CMP-KDO (M00063)
* ADP-LDmanHep biosynthesis, sedoheptulose-7P => ADP-LDmanHep (M00064)
* Und-P-alpha-L-Ara4N biosynthesis, UDP-Glc => UDP-L-Ara4FN => Und-P-alpha-L-Ara4N (M00761)
* UDP-Gal biosynthesis, Gal => UDP-Gal (M00554)
* UDP-GlcNAc biosynthesis, prokaryotes, Fru-6P => UDP-GlcNAc (M00909)
* UDP-MurNAc biosynthesis, Fru-6P => UDP-MurNAc (M00995)
* UDP-GlcA/GalA biosynthesis, UDP-Glc => UDP-GlcA => UDP-GalA (M00999)
* UDP-ManNAcA biosynthesis, UDP-GlcNAc => UDP-ManNAcA (M01014)
* dTDP-D-Fuc4NAc biosynthesis, Glc-1P => dTDP-D-Fuc4NAc (M01025)
